Pathway: Biosynthesis of nucleotide sugars - Helicobacter pylori OK310
KEGG pathway hpyl01250
Organism: Helicobacter pylori OK310 (Prokaryotes > Bacteria > Campylobacterota > Helicobacter)
Genes are placed on KEGG's reference pathway by orthology. The organism may not use every step.
Class: Pathway map

## UDP-MurNAc biosynthesis, Fru-6P => UDP-MurNAc (module M00995, complete in this genome)
Step 1: D-Fructose 6-phosphate => D-Glucosamine 6-phosphate. L-Glutamine + D-Fructose 6-phosphate <=> L-Glutamate + D-Glucosamine 6-phosphate (R00768, EC 2.6.1.16). Catalysed by glutamine---fructose-6-phosphate transaminase (isomerizing): glmS (HPOK310_1414).
Step 2: D-Glucosamine 6-phosphate => alpha-D-Glucosamine 1-phosphate. alpha-D-Glucosamine 1-phosphate <=> D-Glucosamine 6-phosphate (R02060, EC 5.4.2.10). Catalysed by phosphoglucosamine mutase: glmM (HPOK310_0091).
Step 3: alpha-D-Glucosamine 1-phosphate => N-Acetyl-alpha-D-glucosamine 1-phosphate. Acetyl-CoA + alpha-D-Glucosamine 1-phosphate <=> CoA + N-Acetyl-alpha-D-glucosamine 1-phosphate (R05332, EC 2.3.1.157). Catalysed by bifunctional UDP-N-acetylglucosamine pyrophosphorylase / glucosamine-1-phosphate N-acetyltransferase: glmU (HPOK310_0674).
Step 4: N-Acetyl-alpha-D-glucosamine 1-phosphate => UDP-N-acetyl-alpha-D-glucosamine. UTP + N-Acetyl-alpha-D-glucosamine 1-phosphate <=> Diphosphate + UDP-N-acetyl-alpha-D-glucosamine (R00416, EC 2.7.7.23). Catalysed by bifunctional UDP-N-acetylglucosamine pyrophosphorylase / glucosamine-1-phosphate N-acetyltransferase: glmU.
Step 5: UDP-N-acetyl-alpha-D-glucosamine => UDP-N-acetyl-3-(1-carboxyvinyl)-D-glucosamine. Phosphoenolpyruvate + UDP-N-acetyl-alpha-D-glucosamine <=> UDP-N-acetyl-3-(1-carboxyvinyl)-D-glucosamine + Orthophosphate (R00660, EC 2.5.1.7). Catalysed by UDP-N-acetylglucosamine 1-carboxyvinyltransferase: murA (HPOK310_0642).
Step 6: UDP-N-acetyl-3-(1-carboxyvinyl)-D-glucosamine => UDP-N-acetylmuramate. UDP-N-acetylmuramate + NAD+ <=> UDP-N-acetyl-3-(1-carboxyvinyl)-D-glucosamine + NADH + H+ (R03191, EC 1.3.1.98). Catalysed by UDP-N-acetylmuramate dehydrogenase: murB (HPOK310_1267). Alternatively: UDP-N-acetylmuramate + NADP+ <=> UDP-N-acetyl-3-(1-carboxyvinyl)-D-glucosamine + NADPH + H+ (R03192, EC 1.3.1.98). Catalysed by UDP-N-acetylmuramate dehydrogenase: murB.

## CMP-Pse5Ac7Ac biosynthesis, UDP-GlcNAc => CMP-Pse5Ac7Ac (module M01007, complete in this genome)
Step 1: UDP-N-acetyl-alpha-D-glucosamine => UDP-2-acetamido-2,6-dideoxy-beta-L-arabino-hexos-4-ulose. UDP-N-acetyl-alpha-D-glucosamine <=> UDP-2-acetamido-2,6-dideoxy-beta-L-arabino-hexos-4-ulose + H2O (R09697, EC 4.2.1.115). Catalysed by UDP-N-acetylglucosamine 4,6-dehydratase: flmA (HPOK310_0505).
Step 2: UDP-2-acetamido-2,6-dideoxy-beta-L-arabino-hexos-4-ulose => UDP-4-amino-4,6-dideoxy-N-acetyl-beta-L-altrosamine. UDP-4-amino-4,6-dideoxy-N-acetyl-beta-L-altrosamine + 2-Oxoglutarate <=> UDP-2-acetamido-2,6-dideoxy-beta-L-arabino-hexos-4-ulose + L-Glutamate (R09825, EC 2.6.1.92). Catalysed by UDP-4-amino-4,6-dideoxy-L-N-acetyl-beta-L-altrosamine transaminase: HPOK310_0986.
Step 3: UDP-4-amino-4,6-dideoxy-N-acetyl-beta-L-altrosamine => UDP-2,4-bis(acetamido)-2,4,6-trideoxy-beta-L-altropyranose. UDP-4-amino-4,6-dideoxy-N-acetyl-beta-L-altrosamine + Acetyl-CoA <=> UDP-2,4-bis(acetamido)-2,4,6-trideoxy-beta-L-altropyranose + CoA (R09842, EC 2.3.1.202). Catalysed by UDP-4-amino-4,6-dideoxy-N-acetyl-beta-L-altrosamine N-acetyltransferase: flaG-1 (HPOK310_0332).
Step 4: UDP-2,4-bis(acetamido)-2,4,6-trideoxy-beta-L-altropyranose => 2,4-Bis(acetamido)-2,4,6-trideoxy-beta-L-altropyranose. UDP-2,4-bis(acetamido)-2,4,6-trideoxy-beta-L-altropyranose + H2O <=> 2,4-Bis(acetamido)-2,4,6-trideoxy-beta-L-altropyranose + UDP (R09834, EC 3.6.1.57). Catalysed by UDP-2,4-diacetamido-2,4,6-trideoxy-beta-L-altropyranose hydrolase: HPOK310_0331.
Step 5: 2,4-Bis(acetamido)-2,4,6-trideoxy-beta-L-altropyranose => Pseudaminic acid. 2,4-Bis(acetamido)-2,4,6-trideoxy-beta-L-altropyranose + Phosphoenolpyruvate + H2O <=> Pseudaminic acid + Orthophosphate (R09841, EC 2.5.1.97). Catalysed by pseudaminic acid synthase: neuB (HPOK310_0184).
Step 6: Pseudaminic acid => CMP-pseudaminic acid. Pseudaminic acid + CTP <=> CMP-pseudaminic acid + Diphosphate (R09843, EC 2.7.7.81). Catalysed by pseudaminic acid cytidylyltransferase: HPOK310_0330.

## ADP-LDmanHep biosynthesis, sedoheptulose-7P => ADP-LDmanHep (module M00064, complete in this genome)
Step 1: Sedoheptulose 7-phosphate <=> D-glycero-beta-D-manno-Heptose 7-phosphate (R05645, EC 5.3.1.28). Catalysed by D-sedoheptulose 7-phosphate isomerase: gmhA (HPOK310_0492).
Step 2: D-glycero-beta-D-manno-Heptose 7-phosphate => D-glycero-beta-D-manno-Heptose 1,7-bisphosphate. ATP + D-glycero-beta-D-manno-Heptose 7-phosphate <=> ADP + D-glycero-beta-D-manno-Heptose 1,7-bisphosphate (R05646, EC 2.7.1.167). Catalysed by D-beta-D-heptose 7-phosphate kinase / D-beta-D-heptose 1-phosphate adenosyltransferase: waaE (HPOK310_0491).
Step 3: D-glycero-beta-D-manno-Heptose 1,7-bisphosphate => D-glycero-beta-D-manno-Heptose 1-phosphate. D-glycero-beta-D-manno-Heptose 1,7-bisphosphate + H2O <=> D-glycero-beta-D-manno-Heptose 1-phosphate + Orthophosphate (R05647, EC 3.1.3.82). Catalysed by D-glycero-D-manno-heptose 1,7-bisphosphate phosphatase: HPOK310_0489.
Step 4: D-glycero-beta-D-manno-Heptose 1-phosphate => ADP-D-glycero-beta-D-manno-heptose. ATP + D-glycero-beta-D-manno-Heptose 1-phosphate <=> Diphosphate + ADP-D-glycero-beta-D-manno-heptose (R05644, EC 2.7.7.70). Catalysed by D-beta-D-heptose 7-phosphate kinase / D-beta-D-heptose 1-phosphate adenosyltransferase: waaE.
Step 5: ADP-D-glycero-beta-D-manno-heptose <=> ADP-L-glycero-beta-D-manno-heptose (R05176, EC 5.1.3.20). Catalysed by ADP-L-glycero-D-manno-heptose 6-epimerase: gmhD (HPOK310_0490).

## CMP-KDO biosynthesis, ribulose-5P => CMP-KDO (module M00063, complete in this genome)
Step 1: D-Ribulose 5-phosphate => D-Arabinose 5-phosphate. D-Arabinose 5-phosphate <=> D-Ribulose 5-phosphate (R01530, EC 5.3.1.13). Catalysed by arabinose-5-phosphate isomerase: HPOK310_1275.
Step 2: D-Arabinose 5-phosphate => 3-Deoxy-D-manno-octulosonate 8-phosphate. 3-Deoxy-D-manno-octulosonate 8-phosphate + Orthophosphate <=> Phosphoenolpyruvate + D-Arabinose 5-phosphate + H2O (R03254, EC 2.5.1.55). Catalysed by 2-dehydro-3-deoxyphosphooctonate aldolase (KDO 8-P synthase): kdsA (HPOK310_0003).
Step 3: 3-Deoxy-D-manno-octulosonate 8-phosphate => 3-Deoxy-D-manno-octulosonate. 3-Deoxy-D-manno-octulosonate 8-phosphate + H2O <=> 3-Deoxy-D-manno-octulosonate + Orthophosphate (R03350, EC 3.1.3.45). Catalysed by 3-deoxy-D-manno-octulosonate 8-phosphate phosphatase (KDO 8-P phosphatase): HPOK310_1476.
Step 4: 3-Deoxy-D-manno-octulosonate => CMP-3-deoxy-D-manno-octulosonate. CTP + 3-Deoxy-D-manno-octulosonate <=> Diphosphate + CMP-3-deoxy-D-manno-octulosonate (R03351, EC 2.7.7.38). Catalysed by 3-deoxy-manno-octulosonate cytidylyltransferase (CMP-KDO synthetase): kdsB (HPOK310_0235).

## UDP-Glc biosynthesis, Glc => UDP-Glc (module M00549, complete in this genome)
Step 1: alpha-D-Glucose => alpha-D-Glucose 6-phosphate. ATP + alpha-D-Glucose <=> ADP + alpha-D-Glucose 6-phosphate (R01786, EC 2.7.1.2). Catalysed by glucokinase: glk (HPOK310_0999).
Step 2: alpha-D-Glucose 6-phosphate => D-Glucose 1-phosphate. D-Glucose 1-phosphate <=> alpha-D-Glucose 6-phosphate (R00959, EC 5.4.2.2). Catalysed by phosphomannomutase / phosphoglucomutase: algC (HPOK310_1168).
Step 3: D-Glucose 1-phosphate => UDP-glucose. UTP + D-Glucose 1-phosphate <=> Diphosphate + UDP-glucose (R00289, EC 2.7.7.9). Catalysed by UTP--glucose-1-phosphate uridylyltransferase: galU (HPOK310_0640).

## GDP-L-Fuc biosynthesis, GDP-Man => GDP-L-Fuc (module M01016, complete in this genome)
Step 1: GDP-mannose => GDP-4-dehydro-6-deoxy-D-mannose. GDP-mannose <=> GDP-4-dehydro-6-deoxy-D-mannose + H2O (R00888, EC 4.2.1.47). Catalysed by GDPmannose 4,6-dehydratase: gmd (HPOK310_1234).
Step 2: GDP-4-dehydro-6-deoxy-D-mannose => GDP-L-fucose. GDP-L-fucose + NADP+ <=> GDP-4-dehydro-6-deoxy-D-mannose + NADPH + H+ (R05692, EC 1.1.1.271). Catalysed by GDP-L-fucose synthase: nolK (HPOK310_1233).

## GDP-D-Rha4N biosynthesis, Fru-6P => GDP-D-Rha4N (module M01006, partly present)
Step 1: D-Fructose 6-phosphate <=> D-Mannose 6-phosphate. Reaction R00772. No gene is listed for this step.
Step 2: D-Mannose 6-phosphate <=> D-Mannose 1-phosphate (R01818, EC 5.4.2.8). Catalysed by phosphomannomutase / phosphoglucomutase: algC.
Step 3: D-Mannose 1-phosphate => GDP-mannose. GTP + D-Mannose 1-phosphate <=> Diphosphate + GDP-mannose (R00885, EC 2.7.7.13). Catalysed by mannose-1-phosphate guanylyltransferase: algA (HPOK310_1235).
Step 4: GDP-mannose => GDP-4-dehydro-6-deoxy-D-mannose. Reaction R00888 (gmd), as in step 1 of module M01016.
Step 5: GDP-4-dehydro-6-deoxy-D-mannose => GDP-4-amino-4,6-dideoxy-alpha-D-mannose. Reaction R10460. No gene is listed for this step.

## GDP-DDmanHep biosynthesis, sedoheptulose-7P => GDP-DDmanHep (module M01028, partly present)
Step 1: Sedoheptulose 7-phosphate <=> D-glycero-alpha-D-manno-Heptose 7-phosphate (R09769, EC 5.3.1.28). Catalysed by D-sedoheptulose 7-phosphate isomerase: gmhA.
Step 2: D-glycero-alpha-D-manno-Heptose 7-phosphate => D-glycero-alpha-D-manno-Heptose 1,7-bisphosphate. Reaction R09770. No gene is listed for this step.
Step 3: D-glycero-alpha-D-manno-Heptose 1,7-bisphosphate => D-glycero-alpha-D-manno-Heptose 1-phosphate. D-glycero-alpha-D-manno-Heptose 1,7-bisphosphate + H2O <=> D-glycero-alpha-D-manno-Heptose 1-phosphate + Orthophosphate (R09771, EC 3.1.3.83). Catalysed by D-glycero-D-manno-heptose 1,7-bisphosphate phosphatase: HPOK310_0489.
Step 4: D-glycero-alpha-D-manno-Heptose 1-phosphate => GDP-D-glycero-alpha-D-manno-heptose. Reaction R09772. No gene is listed for this step.

## Further reactions
- UDP-N-acetyl-2-amino-2-deoxy-D-glucuronate => UDP-2-acetamido-2-deoxy-alpha-D-ribo-hex-3-uluronate. UDP-N-acetyl-2-amino-2-deoxy-D-glucuronate + NAD+ <=> UDP-2-acetamido-2-deoxy-alpha-D-ribo-hex-3-uluronate + NADH + H+ (R10140, EC 1.1.1.335). Catalysed by UDP-N-acetyl-2-amino-2-deoxyglucuronate dehydrogenase: wbpB (HPOK310_0668).
- UDP-glucose <=> UDP-alpha-D-galactose (R00291, EC 5.1.3.2). Catalysed by UDP-glucose 4-epimerase: galE (HPOK310_0991).
- alpha-D-Glucose 6-phosphate <=> D-Fructose 6-phosphate (R13199, EC 5.3.1.9). Catalysed by glucose-6-phosphate isomerase: pgi (HPOK310_1064).

## Modules complete in this genome
- CMP-KDO biosynthesis, ribulose-5P => CMP-KDO (M00063)
- ADP-LDmanHep biosynthesis, sedoheptulose-7P => ADP-LDmanHep (M00064)
- UDP-Glc biosynthesis, Glc => UDP-Glc (M00549)
- UDP-GlcNAc biosynthesis, prokaryotes, Fru-6P => UDP-GlcNAc (M00909)
- UDP-MurNAc biosynthesis, Fru-6P => UDP-MurNAc (M00995)
- GDP-L-Fuc biosynthesis, GDP-Man => GDP-L-Fuc (M01016)
- CMP-Pse5Ac7Ac biosynthesis, UDP-GlcNAc => CMP-Pse5Ac7Ac (M01007)
